AGORA2 Helicobacter pylori 2017: Vitamin B12 metabolism
Organism: Helicobacter pylori 2017
10 reactions and 1 gene.
Reactions are grouped by the subsystem they have in other AGORA2 strains.

- ATP + Cobinamide + H+ ⇌ Adenosyl cobinamide + triphosphate(5-) in the cytoplasm. Cobinamide adenyltransferase (EC 2.5.1.17), no gene assigned.
- Adenosyl cobinamide + ATP → Adenosyl cobinamide phosphate + ADP + H+ in the cytoplasm. Adenosyl cobinamide kinase (EC 2.7.1.156), no gene assigned.
- Adenosyl cobinamide phosphate + GTP + H+ → Adenosine-GDP-cobinamide + Diphosphate in the cytoplasm. Adenosyl cobinamide phosphate guanyltransferase (EC 2.7.1.156), no gene assigned.
- Adenosine-GDP-cobinamide + N1-(alpha-D-ribosyl)-5,6-dimethylbenzimidazole → Adenosylcobalamin + GMP + H+ in the cytoplasm. Adenosylcobalamin 5-phosphate synthase (EC 3.1.3.73), no gene assigned.
- 2 S-Adenosyl-L-methionine + Coproporphyrinogen III → 2 CO2 + 2 5-Deoxyadenosine + 2 L-methionine + Protoporphyrinogen IX in the cytoplasm. Oxygen Independent coproporphyrinogen-III oxidase (EC 1.3.99.22), encoded by HP2017_RS03165.
- 3 Fumarate + Protoporphyrinogen IX → Protoporphyrin + 3 Succinate in the cytoplasm. protoporphyrinogen oxidase (anaerobic) (EC 1.3.3.4), no gene assigned.
- N1-(5-Phospho-alpha-D-ribosyl)-5,6-dimethylbenzimidazole + H2O → phosphate + N1-(alpha-D-ribosyl)-5,6-dimethylbenzimidazole in the cytoplasm. alpha-ribazole 5-phosphate phosphatase (EC 3.1.3.-), no gene assigned.
- 2 S-Adenosyl-L-methionine + Uroporphyrinogen III → 2 S-Adenosyl-L-homocysteine + dihydrosirohydrochlorin + H+ in the cytoplasm. uroporphyrinogen methyltransferase (EC 2.1.1.107), no gene assigned.
- dihydrosirohydrochlorin + NAD+ → H+ + NADH + sirohydrochlorin in the cytoplasm. sirohydrochlorin dehydrogenase (NAD) (EC 1.3.1.76, 2.1.1.107), no gene assigned.
- Fe2+ + sirohydrochlorin → 3 H+ + Siroheme in the cytoplasm. sirohydrochlorin ferrochelatase (EC 2.1.1.107, 1.3.1.76, 4.99.1.4), no gene assigned.